SRR22360838_bin.1 (ParkinsonLab/Chicken_microbiome): UDP-N-acetylmuramoyl-pentapeptide biosynthesis I (meso-diaminopimelate containing)
Organism: an organism or community that the file does not name
10 reactions and 7 genes.

reaction | equation | compartment | EC | gene rule | PMID
glutamate racemase | L-Glutamate <-> D-Glutamate | cytosol | 5.1.1.3 | k141_11572_1893_1153 | -
UDP-N-acetylmuramoyl-L-alanine:D-glutamate ligase(ADP-forming) | ATP + D-Glutamate + UDP-N-acetylmuramoyl-L-alanine -> ADP + H+ + Phosphate + UDP-N-acetylmuramoyl-L-alanyl-D-glutamate | cytosol | 6.3.2.9 | k141_1439_4227_2860 | -
UDP-N-acetylmuramoyl-L-alanyl-D-glutamate:(L)-meso-2,6-diaminoheptanedioate gamma-ligase (ADP-forming) | ATP + meso-2,6-Diaminopimelate + UDP-N-acetylmuramoyl-L-alanyl-D-glutamate -> ADP + H+ + Phosphate + UDP-N-acetylmuramoyl-L-alanyl-D-gamma-glutamyl-meso-2-6-diaminopimelate | cytosol | 6.3.2.13 | k141_3474_5873_4422 | -
UDP-N-acetylmuramoyl-L-alanyl-D-glutamyl-meso-2,6-diaminoheptanedioate:D-alanyl-D-alanine ligase(ADP-forming) | ATP + Ala-Ala + UDP-N-acetylmuramoyl-L-alanyl-D-gamma-glutamyl-meso-2-6-diaminopimelate -> ADP + H+ + Phosphate + UDP-N-acetylmuramoyl-L-alanyl-D-glutamyl-6-carboxy-L-lysyl-D-alanyl- D-alanine | cytosol | 6.3.2.10 | k141_3474_4311_3037 | -
Phosphoenolpyruvate:UDP-N-acetyl-D-glucosamine 1-carboxyvinyl-transferase | Phosphoenolpyruvate + UDP-N-acetylglucosamine -> Phosphate + UDP-N-acetylglucosamine enolpyruvate | cytosol | 2.5.1.7 | - | -
UDP-N-acetylmuramate:NADP+ oxidoreductase | H+ + UDP-N-acetylglucosamine enolpyruvate + NADH -> NAD + UDP-MurNAc | cytosol | 1.3.1.98, 1.1.1.158 | k141_18825_3377_4261 | -
UDP-N-acetylmuramate:L-alanine ligase (ADP-forming) | ATP + L-Alanine + UDP-MurNAc -> ADP + H+ + Phosphate + UDP-N-acetylmuramoyl-L-alanine | cytosol | 6.3.2.8 | k141_6701_86_1435 | -
UDP-N-acetylmuramate:NADP+ oxidoreductase | H+ + NADPH + UDP-N-acetylglucosamine enolpyruvate -> NADP + UDP-MurNAc | cytosol | 1.3.1.98, 1.1.1.158 | k141_18825_3377_4261 | -
D-AlanineD-Alanine ligase (ADP-forming) | ATP + 2 D-Alanine -> ADP + H+ + Phosphate + Ala-Ala | cytosol | 6.3.2.4 | k141_14098_6415_7293 | -
UDP-N-acetylmuramoyl-L-alanyl-D-glutamyl-L-lysine:alanyl-D-alanine ligase (ADP-forming) | ATP + Ala-Ala + UDP-N-acetylmuramoyl-L-alanyl-D-glutamyl-L-lysine -> ADP + H+ + Phosphate + UDP-N-acetylmuramoyl-L-alanyl-D-glutamyl-L-lysyl-D-alanyl-D-alanine | cytosol | 6.3.2.10 | k141_3474_4311_3037 | -

Genes: k141_11572_1893_1153, k141_14098_6415_7293, k141_1439_4227_2860, k141_3474_5873_4422, k141_18825_3377_4261, k141_6701_86_1435, k141_3474_4311_3037